Alanine and Aspartate Metabolism in an organism or community that the file does not name
Subsystem of SRR9206026.asm1 (Gibbons-Lab/2021_microbiome_course_data), a genome-scale metabolic model of an organism or community that the file does not name. It holds 9 reactions and 13 genes.
The model file names no subsystems; reactions are grouped by the subsystem or pathway that their identifiers have in BiGG, VMH, KEGG or MetaCyc, so a group may be only a fragment of its pathway.

1. Alanine racemase (ALAR), EC 5.1.1.1
   L-Alanine <=> D-Alanine  (cytosol)
   Genes: k141_51_21 or k141_97_130
   Rhea 20249, 20250; KEGG R00401; MetaNetX MNXR95693

2. L-alanine transaminase (ALATA_L), EC 2.6.1.2
   2-Oxoglutarate + L-Alanine <=> L-Glutamate + Pyruvate  (cytosol)
   Genes: k141_126_92 or k141_21_70 or k141_46_25
   Rhea 19453, 19454; KEGG R00258; MetaNetX MNXR95698

3. Aspartate transaminase (ASPTA), EC 2.6.1.1
   2-Oxoglutarate + L-Aspartate <=> L-Glutamate + Oxaloacetate  (cytosol)
   Genes: k141_126_92 or k141_21_70 or k141_46_25 or k141_61_184
   Rhea 21824, 21825; KEGG R00355; MetaNetX MNXR96079

4. L-asparaginase (ASNNpp), EC 3.5.1.1, 3.5.1.38, 3.5.5.4
   L-Asparagine + H2O => L-Aspartate + Ammonium  (periplasm)
   Genes: k141_125_222 or k141_12_84
   Rhea 21016, 21017; KEGG R00485; MetaNetX MNXR96056

5. L-asparaginase (ASNN), EC 3.5.1.1, 3.5.1.38, 3.5.5.4
   L-Asparagine + H2O => L-Aspartate + Ammonium  (cytosol)
   Genes: k141_125_222 or k141_12_84 or k141_95_84
   Rhea 21016, 21017; KEGG R00485; MetaNetX MNXR96056

6. Asparagine synthase (glutamine-hydrolysing) (ASNS1), EC 6.3.5.4
   L-Aspartate + ATP + L-Glutamine + H2O => AMP + L-Asparagine + L-Glutamate + H+ + Diphosphate  (cytosol)
   Genes: k141_125_194 or k141_95_84
   Rhea 12228, 12229; KEGG R00578; MetaNetX MNXR96059

7. Asparagine synthetase (ASNS2), EC 6.3.1.1, 6.3.5.4
   L-Aspartate + ATP + Ammonium => AMP + L-Asparagine + H+ + Diphosphate  (cytosol)
   Genes: k141_125_194 or k141_12_84 or k141_23_62
   Rhea 11372, 11373; KEGG R00483; MetaNetX MNXR96060

8. L-aspartate oxidase (ASPO1), EC 1.4.3.16, 1.4.3.2
   L-Aspartate + H2O + O2 => Hydrogen peroxide + Ammonium + Oxaloacetate  (cytosol)
   Genes: k141_17_88
   Rhea 19025, 19026; KEGG R00357; MetaNetX MNXR96088

9. L-aspartase (ASPT), EC 4.3.1.1
   L-Aspartate => Fumarate + Ammonium  (cytosol)
   Genes: k141_12_86
   Rhea 16601, 16602; KEGG R00490; MetaNetX MNXR96099